One subsystem of MAGs_co_1157 (ParkinsonLab/ChickenGIT_modeling), a genome-scale metabolic model of an organism or community that the file does not name: 3 reactions and 1 gene.

- ATP + CoA + Propionate → PPi + H+ + AMP + Propionyl-CoA in the cytosol. Propanoate:CoA ligase (AMP-forming) (EC 6.2.1.17), encoded by MAGs_co_1157_fna10_43341_41785.
- ATP + Propionate → PPi + Propionyladenylate in the cytosol. ATP:propanoate adenylyltransferase (EC 6.2.1.17), encoded by MAGs_co_1157_fna10_43341_41785.
- CoA + Propionyladenylate → H+ + AMP + Propionyl-CoA in the cytosol. Propionyladenylate:CoA propionyltransferase (EC 6.2.1.17), encoded by MAGs_co_1157_fna10_43341_41785.

Subsystem: 2-methylcitrate cycle II